Sterol Biosynthesis in an organism or community that the file does not name
Subsystem of SRR9220644.asm1 (Gibbons-Lab/2021_microbiome_course_data), a genome-scale metabolic model of an organism or community that the file does not name. It holds 7 reactions and 4 genes.
The model file names no subsystems; reactions are grouped by the subsystem or pathway that their identifiers have in BiGG, VMH, KEGG or MetaCyc, so a group may be only a fragment of its pathway.

reaction | equation | compartment | EC | gene rule | PMID
Hydroxymethylglutaryl CoA reductase | CoA + R Mevalonate + 2 NADP+ <-> 2 H+ + Hydroxymethylglutaryl CoA + 2 NADPH | cytosol | 1.1.1.34 | k141_155_120 | -
Mevalonate kinase  atp | ATP + R Mevalonate -> R 5 Phosphomevalonate + ADP + H+ | cytosol | 2.7.1.36 | k141_48_20 or k141_48_22 | -
Phosphomevalonate kinase | R 5 Phosphomevalonate + ATP -> R 5 Diphosphomevalonate + ADP | cytosol | 2.7.4.2 | k141_48_20 | -
Diphosphomevalonate decarboxylase | R 5 Diphosphomevalonate + ATP -> ADP + CO2 + Isopentenyl diphosphate + Phosphate | cytosol | 4.1.1.33 | k141_48_21 | -
Mevalonate kinase  ctp | CTP + R Mevalonate -> R 5 Phosphomevalonate + CDP + H+ | cytosol | 2.7.1.36 | k141_48_22 | -
Mevalonate kinase  gtp | GTP + R Mevalonate -> R 5 Phosphomevalonate + GDP + H+ | cytosol | 2.7.1.36 | k141_48_22 | -
Mevalonate kinase  utp | R Mevalonate + UTP -> R 5 Phosphomevalonate + H+ + UDP | cytosol | 2.7.1.36 | k141_48_22 | -